Quorum sensing - Halomonas sp. A3H3
KEGG pathway haah02024
Organism: Halomonas sp. A3H3 (Prokaryotes > Bacteria > other Gammaproteobacteria > Halomonas)
Genes are placed on KEGG's reference pathway by orthology. The organism may not use every step.
Only part of this genome's gene assignments is listed here.
Class: Cellular Processes > Cellular community - prokaryotes

Interactions and regulation (reference wiring, genes placed by orthology):
* luxS is linked to R-THMF (relation type not given).

Genes:
* ribA (HALA3H3_30186): GTP cyclohydrolase II [K01497; EC 3.5.4.25]
* ribA (HALA3H3_410037): GTP cyclohydrolase II [K01497; EC 3.5.4.25]
* aroF (HALA3H3_210095): 3-deoxy-7-phosphoheptulonate synthase [K01626; EC 2.5.1.54]
* aroF (HALA3H3_940019): 3-deoxy-7-phosphoheptulonate synthase [K01626; EC 2.5.1.54]
* trpE (HALA3H3_930008): anthranilate synthase component I [K01657; EC 4.1.3.27]
* trpG (HALA3H3_790065): anthranilate synthase component II [K01658; EC 4.1.3.27]
* trpG (HALA3H3_930009): anthranilate synthase component II [K01658; EC 4.1.3.27]
* fadD (HALA3H3_790119): (GenBank) Long-chain-fatty-acid--CoA ligase [K01897; EC 6.2.1.3]
* HALA3H3_840056: Acyl-CoA synthetase/AMP-acid ligase II [K01897; EC 6.2.1.3]
* HALA3H3_890099: AMP-dependent synthetase and ligase [K01897; EC 6.2.1.3]
* HALA3H3_250009: ABC superfamily ATP binding cassette transporter periplasmic substrate-binding protein [K01999]
* HALA3H3_340083: ABC transporter periplasmic protein [K01999]
* HALA3H3_380006: ABC-transporter [K01999]
* HALA3H3_390001: ABC-transporter [K01999]
* HALA3H3_920012: ABC transporter substrate-binding protein [K01999]
* sapD (HALA3H3_210056): antimicrobial peptide transporter subunit; ATP-binding component of ABC superfamily transporter [K02031]
* fbpC (HALA3H3_820011): putative spermidine/putrescine transport system ATP-binding protein [K02052]
* HALA3H3_210077: ABC-type transport system periplasmic substrate-binding protein [K02055]
* flhC (HALA3H3_340139): flagellar transcriptional activator FlhC [K02402]
* flhD (HALA3H3_340140): flagellar transcriptional activator FlhD [K02403]
* secA (HALA3H3_950042): preprotein translocase subunit SecA [K03070; EC 7.4.2.8]
* secB (HALA3H3_360009): preprotein translocase subunit SecB [K03071]
* secE (HALA3H3_340073): preprotein translocase subunit SecE [K03073]
* secG (HALA3H3_310028): preprotein translocase subunit SecG [K03075]
* secY (HALA3H3_340040): preprotein translocase subunit SecY [K03076]
* ftsY (HALA3H3_210144): fused signal recognition particle receptor [K03110]
* yidC (HALA3H3_360043): YidC/Oxa1 family membrane protein insertase [K03217]
* hfq (HALA3H3_950128): host factor-I protein [K03666]
* luxS (HALA3H3_660038): S-ribosylhomocysteine lyase [K07173; EC 4.4.1.21]
* kdpE (HALA3H3_800093): two-component system, OmpR family, KDP operon response regulator KdpE [K07667]
* zur (HALA3H3_880083): Fur family transcriptional regulator, zinc uptake regulator [K09823]
